ABA precursors in an organism or community that the file does not name
Subsystem of Model Exported from COBRA Toolbox (emilpaulitz/PCM), a genome-scale metabolic model of an organism or community that the file does not name. It holds 5 reactions and 3 genes.

1. violaxanthin-neoxanthin isomerase (epoxide-opening) (R06948), EC 5.3.99.9
   Violaxanthin <=> neoxanthin  (chloroplast)

2. rxn04758 (R06949), EC 1.14.15.24
   neoxanthin <=> 9'-cis-Neoxanthin  (chloroplast)
   Genes: ATSah_0_4G33940 or ATSah_0_5G50930

3. 9'-cis-Neoxanthin:9-cis-epoxycarotenoid dioxygenase (R06952), EC 1.13.11.51
   O2, oxygen + 9'-cis-Neoxanthin <=> Xanthoxin + C25-Allenic-apo-aldehyde  (chloroplast)
   Genes: ATSah_0_3G23520

4. Xanthoxin transporter, precursor for ABA production (Tr_xanth)
   Xanthoxin [chloroplast] => Xanthoxin [cytosol]
   Note: 10.1073/pnas.2502160122

Boundary reactions, chloroplast, leaves the system: C25-Allenic-apo-aldehyde.

Genes: ATSah_0_4G33940, ATSah_0_5G50930, ATSah_0_3G23520